Arginine and proline metabolism in Streptococcus pneumoniae Hungary19A 6
Subsystem of AGORA2 Streptococcus pneumoniae Hungary19A 6, a genome-scale metabolic model of Streptococcus pneumoniae Hungary19A 6, version 2.01. It holds 15 reactions and 10 genes.

reaction | equation | compartment | EC | gene rule | PMID
5-deoxyadenosine nuclosidase | 5-Deoxyadenosine + H2O -> 5-deoxyribose + Adenine | cytosol | - | - | -
Adenosylmethionine Decarboxylase | S-Adenosyl-L-methionine + H+ -> S-Adenosylmethioninamine + CO2 | cytosol | 4.1.1.50 | - | -
Arginine deiminase | L-arginine + H2O -> L-citrulline + Ammonium | cytosol | 3.5.3.6 | SPH_RS11465 | -
arginine decarboxylase | L-arginine + H+ -> agmatinium(2+) + CO2 | cytosol | 4.1.1.19 | SPH_RS04955 | -
Agmantine deiminase | agmatinium(2+) + H2O -> N-Carbamoylputrescine + Ammonium | cytosol | 3.5.3.12 | SPH_RS04985 | -
N-Carbamoylputrescine amidase | H2O + 2 H+ + N-Carbamoylputrescine -> CO2 + Ammonium + Putrescine | cytosol | 3.5.1.53 | - | -
Carbamate kinase | ATP + CO2 + Ammonium <-> ADP + Carbamoyl phosphate + 2 H+ | cytosol | 2.7.2.2 | SPH_RS11475 | -
L-Erythro-4-Hydroxyglutamate:2-Oxoglutarate Aminotransferase | 2-Oxoglutarate + erythro-4-hydroxy-L-glutamate(1-) -> 4-hydroxy-2-oxoglutarate(2-) + L-glutamate | cytosol | 2.6.1.1 | SPH_RS08040 | -
2-dehydro-3-deoxy-phosphogluconate aldolase | 4-hydroxy-2-oxoglutarate(2-) <-> glyoxylate + Pyruvate | cytosol | 4.1.2.14 | SPH_RS02075 and SPH_RS02075 | -
glutamate 5-kinase | ATP + L-glutamate -> ADP + L-Glutamate 5-phosphate | cytosol | 2.7.2.11 | 487214.5.1050.peg | -
Glutamate-5-semialdehyde dehydrogenase, reversible | L-Glutamate 5-phosphate + H+ + NADPH <-> L-Glutamate 5-semialdehyde + NADP+ + phosphate | cytosol | 1.2.1.41 | 487214.5.1051.peg | -
methylthioadenosine nucleosidase | 5-Methylthioadenosine + H2O -> 5-Methylthio-D-ribose + Adenine | cytosol | 3.2.2.16 | SPH_RS05290 and SPH_RS05290 | -
ornithine transaminase | 2-Oxoglutarate + Ornithine -> L-Glutamate 5-semialdehyde + L-glutamate | cytosol | 2.6.1.13 | - | -
L-ProlineNADP+ 5-oxidoreductase | NADP+ + L-proline <-> 1-Pyrroline-5-carboxylate + 2 H+ + NADPH | cytosol | 1.5.1.2 | SPH_RS05045 | -
L-ProlineNAD+ 5-Oxidoreductase | NAD+ + L-proline -> 1-Pyrroline-5-carboxylate + 2 H+ + NADH | cytosol | 1.5.1.2, 1.5.99.8 | SPH_RS05045 | -